Tyrosine, Tryptophan, and Phenylalanine Metabolism in an organism or community that the file does not name
Subsystem of AspWSBS2006 (maureencarey/paradigm), a genome-scale metabolic model of an organism or community that the file does not name. It holds 4 reactions and 2 genes.
The model file names no subsystems; reactions are grouped by the subsystem or pathway that their identifiers have in BiGG, VMH, KEGG or MetaCyc, so a group may be only a fragment of its pathway.

- 3-Dehydroquinate => 3-Dehydroshikimate + H2O in the cytoplasm. 3-dehydroquinate dehydratase, irreversible (EC 4.2.1.10), encoded by A8A55_2563-t41_1-p1.
- 2-Oxoglutarate + L-Tyrosine => 3-(4-Hydroxyphenyl)pyruvate + L-Glutamate in the cytoplasm. Tyrosine transaminase (EC 2.6.1.9, 2.6.1.57, 2.6.1.5, 2.6.1.1), encoded by A8A55_0201-t41_1-p1.
- 3-(4-Hydroxyphenyl)pyruvate + L-Glutamate => 2-Oxoglutarate + L-Tyrosine in the cytoplasm. Tyrosine transaminase  irreversible (EC 2.6.1.9, 2.6.1.57, 2.6.1.5, 2.6.1.1), encoded by A8A55_0201-t41_1-p1.
- 2-Oxoglutarate + L-Phenylalanine => L-Glutamate + Phenylpyruvate in the cytoplasm. Phenylalanine transaminase (EC 2.6.1.9, 2.6.1.57, 2.6.1.5, 2.6.1.1), encoded by A8A55_0201-t41_1-p1.